Nicotinate and nicotinamide metabolism in Lacticaseibacillus rhamnosus
Subsystem of Lactobacillus rhamnosus strain Lrh18 (Tjmoutinho/Lactobacillus), a genome-scale metabolic model of Lacticaseibacillus rhamnosus. It holds 10 reactions and 9 genes.
The model file names no subsystems; reactions are grouped by the subsystem or pathway that their identifiers have in BiGG, VMH, KEGG or MetaCyc, so a group may be only a fragment of its pathway.

- Phosphate + N-Ribosylnicotinamide <=> H+ + Nicotinamide + Ribose 1-phosphate in the cytosol. N-Ribosylnicotinamide:orthophosphate ribosyltransferase (EC 2.4.2.1), encoded by 47715_._164_._peg_._2489.
- H2O + Nicotinamide => NH3 + Niacin in the cytosol. Nicotinamide amidohydrolase (EC 3.5.1.19, 3.5.1.4), encoded by 47715_._164_._peg_._1408.
- Phosphate + Nicotinate D-ribonucleoside <=> H+ + Niacin + Ribose 1-phosphate in the cytosol. Nicotinate D-ribonucleoside:orthophosphate ribosyltransferase (EC 2.4.2.1), encoded by 47715_._164_._peg_._2489.
- PPi + Nicotinate ribonucleotide <=> PRPP + Niacin in the cytosol. Nicotinate D-ribonucleotide:diphosphate phosphoribosyltransferase (EC 2.4.2.11), encoded by 47715_._164_._peg_._1407 or 47715_._164_._peg_._2201.
- H+ + PRPP + Quinolinate => CO2 + PPi + Nicotinate ribonucleotide in the cytosol. Nicotinate-nucleotide:pyrophosphate phosphoribosyltransferase (carboxylating) (EC 2.4.2.19), encoded by 47715_._164_._peg_._240.
- ATP + Nicotinate ribonucleotide <=> PPi + Deamido-NAD in the cytosol. ATP:nicotinamide-nucleotide adenylyltransferase (EC 2.7.7.1, 2.7.7.18), encoded by 47715_._164_._peg_._2439 or 47715_._164_._peg_._2439.
- ATP + NH3 + Deamido-NAD => NAD + PPi + AMP + 2 H+ in the cytosol. deamido-NAD+:ammonia ligase (AMP-forming) (EC 6.3.1.5, 6.3.5.1), encoded by 47715_._164_._peg_._2199.
- ATP + N-Ribosylnicotinamide <=> ADP + H+ + Nicotinamide ribonucleotide in the cytosol. ATP:N-ribosylnicotinamide 5'-phosphotransferase (EC 2.7.1.22), encoded by 47715_._164_._peg_._2274.
- ATP + Nicotinamide ribonucleotide <=> NAD + PPi in the cytosol. ATP:nicotinamide-nucleotide adenylyltransferase (EC 2.7.7.1, 2.7.7.18), encoded by 47715_._164_._peg_._2439.
- ATP + NAD <=> NADP + ADP + H+ in the cytosol. ATP:NAD+ 2'-phosphotransferase (EC 2.7.1.23), encoded by 47715_._164_._peg_._1174.

Genes: 47715_._164_._peg_._240, 47715_._164_._peg_._1408, 47715_._164_._peg_._2439, 47715_._164_._peg_._2489, 47715_._164_._peg_._1407, 47715_._164_._peg_._2201, 47715_._164_._peg_._2274, 47715_._164_._peg_._1174, 47715_._164_._peg_._2199